# Microbial metabolism in diverse environments - Synechocystis sp. PCC 7338
KEGG pathway synh01120
Organism: Synechocystis sp. PCC 7338 (Prokaryotes > Bacteria > Cyanobacteriota > Synechocystis)
Derived from the reference map by orthology, which does not show that the pathway is active here.
Only part of this genome's gene assignments is listed here.
Class: Pathway map

[Pentose phosphate pathway, non-oxidative phase, fructose-6P => ribose-5P (module M00007, complete in this genome)]
1) D-Fructose 6-phosphate + D-Glyceraldehyde 3-phosphate <=> D-Erythrose 4-phosphate + D-Xylulose 5-phosphate (R01067, EC 2.2.1.1). Catalysed by transketolase: tkt (HTZ78_10470).
2) D-Erythrose 4-phosphate + D-Fructose 6-phosphate <=> Sedoheptulose 7-phosphate + D-Glyceraldehyde 3-phosphate. Sedoheptulose 7-phosphate + D-Glyceraldehyde 3-phosphate <=> D-Erythrose 4-phosphate + D-Fructose 6-phosphate (R08575, EC 2.2.1.2). Catalysed by transaldolase: HTZ78_00150.
3) Sedoheptulose 7-phosphate + D-Glyceraldehyde 3-phosphate <=> D-Ribose 5-phosphate + D-Xylulose 5-phosphate (R01641, EC 2.2.1.1). Catalysed by transketolase: tkt.
4) D-Xylulose 5-phosphate <=> D-Ribulose 5-phosphate. Reaction R01529.
5) D-Ribulose 5-phosphate <=> D-Ribose 5-phosphate. D-Ribose 5-phosphate <=> D-Ribulose 5-phosphate (R01056, EC 5.3.1.6). Catalysed by ribose 5-phosphate isomerase A: rpiA (HTZ78_02340).

[Assimilatory sulfate reduction, sulfate => H2S (module M00176, complete in this genome)]
1) Sulfate <=> Adenylyl sulfate. ATP + Sulfate <=> Diphosphate + Adenylyl sulfate (R00529, EC 2.7.7.4). Catalysed by sulfate adenylyltransferase: sat (HTZ78_16765).
2) Adenylyl sulfate <=> 3'-Phosphoadenylyl sulfate. ATP + Adenylyl sulfate <=> ADP + 3'-Phosphoadenylyl sulfate (R00509, EC 2.7.1.25). Catalysed by adenylylsulfate kinase: cysC (HTZ78_04535).
3) 3'-Phosphoadenylyl sulfate <=> Sulfite. Thioredoxin + 3'-Phosphoadenylyl sulfate <=> Thioredoxin disulfide + Sulfite + Adenosine 3',5'-bisphosphate (R02021, EC 1.8.4.8). Catalysed by phosphoadenosine phosphosulfate reductase: cysH (HTZ78_00130).
4) Sulfite <=> Hydrogen sulfide. Hydrogen sulfide + 6 Oxidized ferredoxin + 3 H2O <=> Sulfite + 6 Reduced ferredoxin + 6 H+ (R00859, EC 1.8.7.1). Catalysed by sulfite reductase (ferredoxin): sir (HTZ78_03990).

[CAM (Crassulacean acid metabolism), dark (module M00168, complete in this genome)]
1) Phosphoenolpyruvate + CO2 <=> Oxaloacetate. Orthophosphate + Oxaloacetate <=> H2O + Phosphoenolpyruvate + CO2 (R00345, EC 4.1.1.31). Catalysed by phosphoenolpyruvate carboxylase: ppc (HTZ78_03800).
2) Oxaloacetate <=> (S)-Malate. (S)-Malate + NAD+ <=> Oxaloacetate + NADH + H+ (R00342, EC 1.1.1.37). Catalysed by malate dehydrogenase: mdh (HTZ78_02695).

[Reductive pentose phosphate cycle (Calvin cycle) (module M00165, partly present)]
1) CO2 + D-Ribulose 1,5-bisphosphate <=> 3-Phospho-D-glycerate. Reaction R00024.
2) 3-Phospho-D-glycerate <=> 3-Phospho-D-glyceroyl phosphate. Reaction R01512.
3) 3-Phospho-D-glyceroyl phosphate <=> D-Glyceraldehyde 3-phosphate. D-Glyceraldehyde 3-phosphate + Orthophosphate + NAD+ <=> 3-Phospho-D-glyceroyl phosphate + NADH + H+ (R01061, EC 1.2.1.12). Catalysed by glyceraldehyde 3-phosphate dehydrogenase (phosphorylating): gap (HTZ78_15025).
4) D-Glyceraldehyde 3-phosphate <=> Glycerone phosphate. Reaction R01015.
5) D-Glyceraldehyde 3-phosphate + Glycerone phosphate <=> D-Fructose 1,6-bisphosphate. D-Fructose 1,6-bisphosphate <=> Glycerone phosphate + D-Glyceraldehyde 3-phosphate (R01068, EC 4.1.2.13). Catalysed by fructose-bisphosphate aldolase, class II: fba (HTZ78_02905).
6) D-Fructose 1,6-bisphosphate <=> D-Fructose 6-phosphate. D-Fructose 1,6-bisphosphate + H2O <=> D-Fructose 6-phosphate + Orthophosphate (R00762, EC 3.1.3.11). Catalysed by fructose-1,6-bisphosphatase I: fbp (HTZ78_13250); fructose-1,6-bisphosphatase II / sedoheptulose-1,7-bisphosphatase: glpX (HTZ78_07105).
7) D-Fructose 6-phosphate + D-Glyceraldehyde 3-phosphate <=> D-Erythrose 4-phosphate + D-Xylulose 5-phosphate. Reaction R01067 (tkt), as in step 1 of module M00007.
8) D-Erythrose 4-phosphate + Glycerone phosphate <=> Sedoheptulose 1,7-bisphosphate. Sedoheptulose 1,7-bisphosphate <=> Glycerone phosphate + D-Erythrose 4-phosphate (R01829, EC 4.1.2.13). Catalysed by fructose-bisphosphate aldolase, class II: fba.
9) From the product of step 7: D-Erythrose 4-phosphate + D-Fructose 6-phosphate <=> Sedoheptulose 7-phosphate + D-Glyceraldehyde 3-phosphate. Reaction R08575 (HTZ78_00150), as in step 2 of module M00007.
10) From the product of step 8: Sedoheptulose 1,7-bisphosphate <=> Sedoheptulose 7-phosphate. Sedoheptulose 1,7-bisphosphate + H2O <=> Sedoheptulose 7-phosphate + Orthophosphate (R01845, EC 3.1.3.11, 3.1.3.37). Catalysed by fructose-1,6-bisphosphatase II / sedoheptulose-1,7-bisphosphatase: glpX.
11) Sedoheptulose 7-phosphate + D-Glyceraldehyde 3-phosphate <=> D-Ribose 5-phosphate + D-Xylulose 5-phosphate. Reaction R01641 (tkt), as in step 3 of module M00007.
12) D-Ribose 5-phosphate <=> D-Ribulose 5-phosphate. Reaction R01056 (rpiA), as in step 5 of module M00007.
13) From the product of step 11: D-Xylulose 5-phosphate <=> D-Ribulose 5-phosphate. Reaction R01529.
14) D-Ribulose 5-phosphate <=> D-Ribulose 1,5-bisphosphate. Reaction R01523.

[Reductive citrate cycle (Arnon-Buchanan cycle) (module M00173, partly present)]
1) Acetyl-CoA <=> Pyruvate. 2 Reduced ferredoxin + Acetyl-CoA + CO2 + 2 H+ <=> 2 Oxidized ferredoxin + Pyruvate + CoA (R01196, EC 1.2.7.1). Catalysed by pyruvate-ferredoxin/flavodoxin oxidoreductase: nifJ (HTZ78_09840). Alternatively: Pyruvate + CoA + Oxidized flavodoxin <=> Acetyl-CoA + CO2 + Reduced flavodoxin (R10866, EC 1.2.8.1). Catalysed by pyruvate-ferredoxin/flavodoxin oxidoreductase: nifJ.
2) Pyruvate <=> Phosphoenolpyruvate. ATP + Pyruvate + H2O <=> AMP + Phosphoenolpyruvate + Orthophosphate (R00199, EC 2.7.9.2). Catalysed by pyruvate, water dikinase: ppsA (HTZ78_05370).
3) Phosphoenolpyruvate <=> Oxaloacetate. Reaction R00345 (ppc), as in step 1 of module M00168.
4) Oxaloacetate <=> (S)-Malate. Reaction R00342 (mdh), as in step 2 of module M00168.
5) (S)-Malate <=> Fumarate. (S)-Malate <=> Fumarate + H2O (R01082, EC 4.2.1.2). Catalysed by fumarate hydratase, class II: fumC (HTZ78_08480).
6) Fumarate <=> Succinate. Reaction R02164 or R00402.
7) Succinate <=> Succinyl-CoA. Reaction R00405.
8) Succinyl-CoA <=> 2-Oxoglutarate. Reaction R01197.
9) 2-Oxoglutarate <=> Isocitrate. Reaction R00267.
10) Isocitrate <=> cis-Aconitate. Isocitrate <=> cis-Aconitate + H2O (R01900, EC 4.2.1.3). Catalysed by aconitate hydratase 2 / 2-methylisocitrate dehydratase: acnB (HTZ78_07870).
11) cis-Aconitate <=> Citrate. Citrate <=> cis-Aconitate + H2O (R01325, EC 4.2.1.3). Catalysed by aconitate hydratase 2 / 2-methylisocitrate dehydratase: acnB.
12) Citrate <=> (3S)-Citryl-CoA. Reaction R01322.
13) (3S)-Citryl-CoA <=> Oxaloacetate + Acetyl-CoA. Reaction R00354.

[Pentose phosphate pathway (Pentose phosphate cycle) (module M00004, partly present)]
1) beta-D-Glucose 6-phosphate <=> D-Glucono-1,5-lactone 6-phosphate. Reaction R02736 or R10907.
2) D-Glucono-1,5-lactone 6-phosphate <=> 6-Phospho-D-gluconate. D-Glucono-1,5-lactone 6-phosphate + H2O <=> 6-Phospho-D-gluconate (R02035, EC 3.1.1.31). Catalysed by 6-phosphogluconolactonase: pgl (HTZ78_06165).
3) 6-Phospho-D-gluconate <=> D-Ribulose 5-phosphate. 6-Phospho-D-gluconate + NADP+ <=> D-Ribulose 5-phosphate + CO2 + NADPH + H+ (R01528, EC 1.1.1.44). Catalysed by 6-phosphogluconate dehydrogenase: gnd (HTZ78_07765). Alternatively: 6-Phospho-D-gluconate + NAD+ <=> D-Ribulose 5-phosphate + CO2 + NADH + H+ (R10221, EC 1.1.1.343). Catalysed by 6-phosphogluconate dehydrogenase: gnd.
4) D-Ribulose 5-phosphate <=> D-Xylulose 5-phosphate. Reaction R01529.
5) From the product of step 3: D-Ribulose 5-phosphate <=> D-Ribose 5-phosphate. Reaction R01056 (rpiA), as in step 5 of module M00007.
6) D-Ribose 5-phosphate + D-Xylulose 5-phosphate <=> Sedoheptulose 7-phosphate + D-Glyceraldehyde 3-phosphate. Reaction R01641 (tkt), as in step 3 of module M00007.
7) Sedoheptulose 7-phosphate + D-Glyceraldehyde 3-phosphate <=> D-Erythrose 4-phosphate + D-Fructose 6-phosphate. Reaction R08575 (HTZ78_00150), as in step 2 of module M00007.
8) D-Erythrose 4-phosphate + D-Xylulose 5-phosphate <=> D-Fructose 6-phosphate + D-Glyceraldehyde 3-phosphate. Reaction R01067 (tkt), as in step 1 of module M00007.
9) D-Fructose 6-phosphate <=> alpha-D-Glucose 6-phosphate. Reaction R13199.
10) alpha-D-Glucose 6-phosphate <=> beta-D-Glucose 6-phosphate. Reaction R02739.

[Further reactions]
- Acetyl-CoA <=> Malonyl-CoA. ATP + Acetyl-CoA + HCO3- <=> ADP + Orthophosphate + Malonyl-CoA (R00742, EC 6.4.1.2). Catalysed by acetyl-CoA carboxylase, biotin carboxylase subunit: accC (HTZ78_10320); acetyl-CoA carboxylase carboxyl transferase subunit alpha: accA (HTZ78_06885); acetyl-CoA carboxylase carboxyl transferase subunit beta: accD (HTZ78_07830); acetyl-CoA carboxylase biotin carboxyl carrier protein: accB (HTZ78_07155).
- 2-Oxoglutarate <=> L-Glutamate. L-Glutamate + NADP+ + H2O <=> 2-Oxoglutarate + Ammonia + NADPH + H+ (R00248, EC 1.4.1.13). Catalysed by glutamate synthase (NADPH) small chain: gltD (HTZ78_17245).
- 5-Oxopentanoate <=> Glutarate. 5-Oxopentanoate + NAD+ + H2O <=> Glutarate + NADH + H+ (R02401, EC 1.2.1.20). Catalysed by succinate-semialdehyde dehydrogenase / glutarate-semialdehyde dehydrogenase: HTZ78_10910.
- (S)-2-Hydroxyglutarate <=> 2-Oxoglutarate. (S)-2-Hydroxyglutarate + Quinone <=> 2-Oxoglutarate + Hydroquinone (R12217, EC 1.1.5.13). Catalysed by (S)-2-hydroxyglutarate dehydrogenase: lhgO (HTZ78_06020).
- 2-Phospho-D-glycerate <=> Phosphoenolpyruvate. 2-Phospho-D-glycerate <=> Phosphoenolpyruvate + H2O (R00658, EC 4.2.1.11). Catalysed by enolase 1/2/3: eno (HTZ78_06855).
- Acetyl phosphate <=> Acetyl-CoA. Acetyl-CoA + Orthophosphate <=> CoA + Acetyl phosphate (R00230, EC 2.3.1.8). Catalysed by phosphate acetyltransferase: pta (HTZ78_14460).
- Acetate <=> Acetyl-CoA. ATP + Acetate + CoA <=> AMP + Diphosphate + Acetyl-CoA (R00235, EC 6.2.1.1). Catalysed by acetyl-CoA synthetase: acs (HTZ78_06650).
- 10-Formyltetrahydrofolate <=> 5,10-Methenyltetrahydrofolate. 5,10-Methenyltetrahydrofolate + H2O <=> 10-Formyltetrahydrofolate + H+ (R01655, EC 3.5.4.9). Catalysed by methylenetetrahydrofolate dehydrogenase (NADP+) / methenyltetrahydrofolate cyclohydrolase: folD (HTZ78_10245).
- 5,10-Methenyltetrahydrofolate <=> 5,10-Methylenetetrahydrofolate. 5,10-Methylenetetrahydrofolate + NADP+ <=> 5,10-Methenyltetrahydrofolate + NADPH (R01220, EC 1.5.1.5). Catalysed by methylenetetrahydrofolate dehydrogenase (NADP+) / methenyltetrahydrofolate cyclohydrolase: folD.
- 5-Amino-6-(1-D-ribitylamino)uracil <=> 5-Amino-5-(4-hydroxybenzyl)-6-(D-ribitylimino)-5,6-dihydrouracil. 5-Amino-6-(1-D-ribitylamino)uracil + L-Tyrosine + S-Adenosyl-L-methionine <=> 5-Amino-5-(4-hydroxybenzyl)-6-(D-ribitylimino)-5,6-dihydrouracil + Iminoglycine + L-Methionine + 5'-Deoxyadenosine (R12161, EC 2.5.1.147). Catalysed by 5-amino-6-(D-ribitylamino)uracil---L-tyrosine 4-hydroxyphenyl transferase: cofH (HTZ78_13845).
- (2R)-3-Sulfolactate <=> 3-Sulfopyruvate. (2R)-3-Sulfolactate + NAD+ <=> 3-Sulfopyruvate + NADH + H+ (R07136, EC 1.1.1.37). Catalysed by malate dehydrogenase: mdh.
- (Z)-But-2-ene-1,2,3-tricarboxylate <=> (2S,3R)-3-Hydroxybutane-1,2,3-tricarboxylate. (2S,3R)-3-Hydroxybutane-1,2,3-tricarboxylate <=> (Z)-But-2-ene-1,2,3-tricarboxylate + H2O (R04425, EC 4.2.1.99). Catalysed by aconitate hydratase 2 / 2-methylisocitrate dehydratase: acnB.
- Glycolate <=> Glyoxylate. Glycolate + Oxygen <=> Glyoxylate + Hydrogen peroxide (R00475, EC 1.1.3.15). Catalysed by glycolate dehydrogenase FAD-linked subunit: glcD (HTZ78_07130); glycolate dehydrogenase iron-sulfur subunit: HTZ78_11020.
- Glycolate <=> Glyoxylate. Glycolate + Acceptor <=> Glyoxylate + Reduced acceptor (R00476, EC 1.1.99.14). Catalysed by glycolate dehydrogenase FAD-linked subunit: glcD; glycolate dehydrogenase iron-sulfur subunit: HTZ78_11020.
- Pyruvate <=> Phosphoenolpyruvate. ATP + Pyruvate <=> ADP + Phosphoenolpyruvate (R00200, EC 2.7.1.40). Catalysed by pyruvate kinase: pyk (HTZ78_04605), pyk (HTZ78_13485).
- Pyruvate <=> Acetyl-CoA. Pyruvate + CoA + NAD+ <=> Acetyl-CoA + CO2 + NADH + H+ (R00209, EC 1.2.1.104). Catalysed by pyruvate dehydrogenase E1 component subunit alpha: pdhA (HTZ78_02440); dihydrolipoyl dehydrogenase: lpdA (HTZ78_01265); pyruvate dehydrogenase E2 component (dihydrolipoyllysine-residue acetyltransferase): HTZ78_02555.
- Succinate semialdehyde <=> Succinate. Succinate semialdehyde + NAD+ + H2O <=> Succinate + NADH + H+ (R00713, EC 1.2.1.16). Catalysed by succinate-semialdehyde dehydrogenase / glutarate-semialdehyde dehydrogenase: HTZ78_10910.
- Succinate semialdehyde <=> Succinate. Succinate semialdehyde + NADP+ + H2O <=> Succinate + NADPH + H+ (R00714, EC 1.2.1.16, 1.2.1.79). Catalysed by succinate-semialdehyde dehydrogenase / glutarate-semialdehyde dehydrogenase: HTZ78_10910.
- L-Glutamate <=> L-Glutamine. 2 L-Glutamate + 2 Oxidized ferredoxin <=> L-Glutamine + 2-Oxoglutarate + 2 Reduced ferredoxin + 2 H+ (R00021, EC 1.4.7.1). Catalysed by glutamate synthase (ferredoxin): gltB (HTZ78_09675), gltB (HTZ78_16875).
- L-Glutamate <=> L-Glutamine. 2 L-Glutamate + NADP+ <=> L-Glutamine + 2-Oxoglutarate + NADPH + H+ (R00114, EC 1.4.1.13). Catalysed by glutamate synthase (NADPH) small chain: gltD.
- 2-Oxoglutarate <=> Succinyl-CoA. 2-Oxoglutarate + CoA + NAD+ <=> Succinyl-CoA + CO2 + NADH + H+ (R08549, EC 1.2.1.105). Catalysed by dihydrolipoyl dehydrogenase: lpdA.
- L-Glutamate <=> 4-Aminobutanoate. L-Glutamate <=> 4-Aminobutanoate + CO2 (R00261, EC 4.1.1.15). Catalysed by glutamate decarboxylase: HTZ78_00905.
- L-Glutamyl-tRNA(Glu) <=> (S)-4-Amino-5-oxopentanoate. L-Glutamyl-tRNA(Glu) + NADPH + H+ <=> (S)-4-Amino-5-oxopentanoate + tRNA(Glu) + NADP+ (R04109, EC 1.2.1.70). Catalysed by glutamyl-tRNA reductase: hemA (HTZ78_14245).
- (S)-4-Amino-5-oxopentanoate <=> 5-Aminolevulinate. 5-Aminolevulinate <=> (S)-4-Amino-5-oxopentanoate (R02272, EC 5.4.3.8). Catalysed by glutamate-1-semialdehyde 2,1-aminomutase: hemL (HTZ78_02900).
- 5-Aminolevulinate <=> Porphobilinogen. 2 5-Aminolevulinate <=> Porphobilinogen + 2 H2O (R00036, EC 4.2.1.24). Catalysed by porphobilinogen synthase: hemB (HTZ78_00420), hemB (HTZ78_12435).
- Porphobilinogen <=> Hydroxymethylbilane. 4 Porphobilinogen + H2O <=> Hydroxymethylbilane + 4 Ammonia (R00084, EC 2.5.1.61). Catalysed by hydroxymethylbilane synthase: hemC (HTZ78_14470).
- Hydroxymethylbilane <=> Uroporphyrinogen III. Hydroxymethylbilane <=> Uroporphyrinogen III + H2O (R03165, EC 4.2.1.75). Catalysed by uroporphyrinogen III methyltransferase / synthase: cobA (HTZ78_15345).
- Uroporphyrinogen III <=> Precorrin 2. 2 S-Adenosyl-L-methionine + Uroporphyrinogen III <=> 2 S-Adenosyl-L-homocysteine + Precorrin 2 (R03194, EC 2.1.1.107). Catalysed by uroporphyrin-III C-methyltransferase: cobA (HTZ78_16135); uroporphyrinogen III methyltransferase / synthase: cobA.
- D-Fructose 6-phosphate <=> D-Erythrose 4-phosphate. D-Fructose 6-phosphate + Orthophosphate <=> Acetyl phosphate + D-Erythrose 4-phosphate + H2O (R00761, EC 4.1.2.22). Catalysed by xylulose-5-phosphate/fructose-6-phosphate phosphoketolase: HTZ78_11390.
- L-Serine <=> O-Acetyl-L-serine. L-Serine + Acetyl-CoA <=> O-Acetyl-L-serine + CoA (R00586, EC 2.3.1.30). Catalysed by serine O-acetyltransferase: cysE (HTZ78_11995).
- S-Formylglutathione <=> Formate. S-Formylglutathione + H2O <=> Formate + Glutathione (R00527, EC 3.1.2.12). Catalysed by S-formylglutathione hydrolase: fghA (HTZ78_00585).
- L-Aspartate 4-semialdehyde <=> (2S,4S)-4-Hydroxy-2,3,4,5-tetrahydrodipicolinate. L-Aspartate 4-semialdehyde + Pyruvate <=> (2S,4S)-4-Hydroxy-2,3,4,5-tetrahydrodipicolinate + H2O (R10147, EC 4.3.3.7). Catalysed by 4-hydroxy-tetrahydrodipicolinate synthase: dapA (HTZ78_17160).
- Urea <=> HCO3- + Ammonia. Urea + 2 H2O <=> HCO3- + 2 Ammonia (R13420, EC 3.5.1.5). Catalysed by urease subunit alpha: ureC (HTZ78_05430); urease subunit beta: ureB (HTZ78_08980); urease subunit gamma: ureA (HTZ78_10730).
- Ethanol <=> Acetaldehyde. Ethanol + NADP+ <=> Acetaldehyde + NADPH + H+ (R00746, EC 1.1.1.2). Catalysed by alcohol dehydrogenase (NADP+): HTZ78_01375.
- D-Fructose 1-phosphate <=> Glycerone phosphate. D-Fructose 1-phosphate <=> Glycerone phosphate + D-Glyceraldehyde (R02568, EC 4.1.2.13). Catalysed by fructose-bisphosphate aldolase, class II: fba.
- beta-D-Glucose <=> beta-D-Glucose 6-phosphate. ATP + beta-D-Glucose <=> ADP + beta-D-Glucose 6-phosphate (R01600, EC 2.7.1.2). Catalysed by glucokinase: glk (HTZ78_01840).
- alpha-D-Glucose <=> alpha-D-Glucose 6-phosphate. ATP + alpha-D-Glucose <=> ADP + alpha-D-Glucose 6-phosphate (R01786, EC 2.7.1.2). Catalysed by glucokinase: glk.
- D-Glucose 1-phosphate <=> alpha-D-Glucose 6-phosphate (R00959, EC 5.4.2.2). Catalysed by phosphoglucomutase: pgm (HTZ78_06915).
- Pyridoxamine <=> Pyridoxal. Pyridoxamine + H2O + Oxygen <=> Pyridoxal + Ammonia + Hydrogen peroxide (R01710, EC 1.4.3.5). Catalysed by pyridoxamine 5'-phosphate oxidase: pdxH (HTZ78_11205).
- Pyridoxine <=> Pyridoxal. Pyridoxine + Oxygen <=> Pyridoxal + Hydrogen peroxide (R01711, EC 1.4.3.5). Catalysed by pyridoxamine 5'-phosphate oxidase: pdxH.
- O-Phospho-L-homoserine <=> L-Threonine. O-Phospho-L-homoserine + H2O <=> L-Threonine + Orthophosphate (R01466, EC 4.2.3.1). Catalysed by threonine synthase: HTZ78_12125.
- 6-Hydroxyhexanoic acid <=> Adipate semialdehyde. 6-Hydroxyhexanoic acid + NADP+ <=> Adipate semialdehyde + NADPH + H+ (R05231, EC 1.1.1.2). Catalysed by alcohol dehydrogenase (NADP+): HTZ78_01375.
- meso-2,6-Diaminoheptanedioate <=> L-Lysine. meso-2,6-Diaminoheptanedioate <=> L-Lysine + CO2 (R00451, EC 4.1.1.20). Catalysed by diaminopimelate decarboxylase: lysA (HTZ78_09285).
- Protoanemonin <=> cis-Acetylacrylate. Protoanemonin + H2O <=> cis-Acetylacrylate (R05510, EC 3.1.1.45). Catalysed by carboxymethylenebutenolidase: HTZ78_00965.
- cis-4-Carboxymethylenebut-2-en-4-olide <=> 2-Maleylacetate. cis-4-Carboxymethylenebut-2-en-4-olide + H2O <=> 2-Maleylacetate (R03893, EC 3.1.1.45). Catalysed by carboxymethylenebutenolidase: HTZ78_00965.
- cis-2-Chloro-4-carboxymethylenebut-2-en-1,4-olide <=> 2-Chloromaleylacetate. cis-2-Chloro-4-carboxymethylenebut-2-en-1,4-olide + H2O <=> 2-Chloromaleylacetate (R05511, EC 3.1.1.45). Catalysed by carboxymethylenebutenolidase: HTZ78_00965.
- trans-4-Carboxymethylenebut-2-en-4-olide <=> 2-Maleylacetate. trans-4-Carboxymethylenebut-2-en-4-olide + H2O <=> 2-Maleylacetate (R06838, EC 3.1.1.45). Catalysed by carboxymethylenebutenolidase: HTZ78_00965.
- 2,5-Dichloro-carboxymethylenebut-2-en-4-olide <=> 2,5-Dichloro-4-oxohex-2-enedioate. 2,5-Dichloro-carboxymethylenebut-2-en-4-olide + H2O <=> 2,5-Dichloro-4-oxohex-2-enedioate (R06835, EC 3.1.1.45). Catalysed by carboxymethylenebutenolidase: HTZ78_00965.
- 5-Fluoromuconolactone <=> 2-Maleylacetate. 5-Fluoromuconolactone + H2O <=> 2-Maleylacetate + Hydrofluoric acid (R08120, EC 3.1.1.45). Catalysed by carboxymethylenebutenolidase: HTZ78_00965.
- 4-Fluoromuconolactone <=> 2-Maleylacetate. 4-Fluoromuconolactone + H2O <=> 2-Maleylacetate + Hydrofluoric acid (R08121, EC 3.1.1.45). Catalysed by carboxymethylenebutenolidase: HTZ78_00965.
- 2,3,5-Trichlorodienelactone <=> 2,3,5-Trichloromaleylacetate. 2,3,5-Trichlorodienelactone + H2O <=> 2,3,5-Trichloromaleylacetate (R09136, EC 3.1.1.45). Catalysed by carboxymethylenebutenolidase: HTZ78_00965.
- 3-Chloro-2-methyldienelactone <=> 3-Chloro-2-methylmaleylacetate. 3-Chloro-2-methyldienelactone + H2O <=> 3-Chloro-2-methylmaleylacetate (R09220, EC 3.1.1.45). Catalysed by carboxymethylenebutenolidase: HTZ78_00965.
- 2-Chloro-5-methyl-cis-dienelactone <=> 2-Chloro-5-methylmaleylacetate. 2-Chloro-5-methyl-cis-dienelactone + H2O <=> 2-Chloro-5-methylmaleylacetate (R09222, EC 3.1.1.45). Catalysed by carboxymethylenebutenolidase: HTZ78_00965.

[Modules complete in this genome]
- Pentose phosphate pathway, non-oxidative phase, fructose-6P => ribose-5P (M00007)
- Assimilatory sulfate reduction, sulfate => H2S (M00176)
- Phosphate acetyltransferase-acetate kinase pathway, acetyl-CoA => acetate (M00579)
- CAM (Crassulacean acid metabolism), dark (M00168)
